One subsystem of AGORA2 Lactobacillus jensenii SJ 7A US, a genome-scale metabolic model of Lactobacillus jensenii SJ 7A US, version 2.01: 67 reactions and 31 genes.
Reactions are grouped by the subsystem they have in other AGORA2 strains.

1. R07384
   CMP + 2 H+ + Plasmenylethanolamine <=> 1-Alkenyl-2-acylglycerol + CDP-ethanolamine(1-)  (cytoplasm)
   Genes: HMPREF0527_RS03635 or mraY

2. CDP-glycerol polyglycerophosphate glycerophosphotransferase
   N-Acetyl-beta-D-mannosaminyl-1,4-N-acetyl-D- glucosaminyldiphosphoundecaprenol + 45 CDPglycerol <=> 45 CMP + 45 H+ + Prenol-45n teichoic acid  (cytoplasm)
   Genes: HMPREF0527_RS07360 and unknown gene

3. D-alanine-polyphosphoribitol ligase
   45 D-alanine + 45 ATP + Prenol-45n teichoic acid => 45 AMP + 45 H2O + 45 Diphosphate + Prenol-45n teichoic acid-alanine substituted  (cytoplasm)
   Genes: HMPREF0527_RS06300 and HMPREF0527_RS06315 and HMPREF0527_RS06310 and (HMPREF0527_RS06305 or dltC)

4. Teichoic acid D-alanine substituted export
   Peptidoglycan polymer (n-1 subunits) + Prenol-45n teichoic acid-alanine substituted <=> glycerol teichoic acid (n=45), linked, D-ala substituted + Undecaprenyl phosphate  (cytoplasm)

5. UDP-N-acetylglucosamine:undecaprenylphosphate N-acetylglucosamine -1-phosphate transferase, EC 2.7.8.33
   UDP-N-acetyl-alpha-D-glucosamine(2-) + Undecaprenyl phosphate => UMP + Undecaprenyl diphospho N-acetyl-glucosamine  (cytoplasm)
   Genes: HMPREF0527_RS01315

6. Minor teichoic acid synthesis (n=30)
   H2O + 30 UDP-N-acetyl-D-galactosamine(2-) + 30 UDPglucose <=> minor teichoic acid (acetylgalactosamine glucose phosphate, n=30) + 30 UDP + 30 UMP  (cytoplasm)

7. phospho-N-acetylmuramoyl-pentapeptide-transferase (gamma-glutamate), EC 2.7.8.13
   UDP-N-acetylmuramoyl-L-alanyl-gamma-D-glutamyl-L-lysyl-D-alanyl-D-alanine + Undecaprenyl phosphate => Undecaprenyl-diphospho-N-acetylmuramoyl-L-alanyl-gamma-D-glutamyl-L-lysyl-D-alanyl-D-alanine + UMP  (cytoplasm)
   Genes: HMPREF0527_RS03635 or mraY

8. UDP-N-acetylglucosamine-N-acetylmuramyl-(pentapeptide)pyrophosphoryl-undecaprenol N-acetylglucosamine transferase, EC 2.4.1.227
   Undecaprenyl-diphospho-N-acetylmuramoyl-L-alanyl-gamma-D-glutamyl-L-lysyl-D-alanyl-D-alanine + UDP-N-acetyl-alpha-D-glucosamine(2-) => H+ + Undecaprenyl-diphospho-N-acetylmuramoyl-(N-acetylglucosamine)-L-alanyl-gamma-D-glutamyl-L-lysyl-D-alanyl-D-alanine + UDP  (cytoplasm)
   Genes: murG or HMPREF0527_RS03625

9. glutamine synthetase (uaaGgla), EC 6.3.1.2
   ATP + Ammonium + Undecaprenyl-diphospho-N-acetylmuramoyl-(N-acetylglucosamine)-L-alanyl-gamma-D-glutamyl-L-lysyl-D-alanyl-D-alanine => ADP + H+ + phosphate + Undecaprenyl-diphospho-N-acetylmuramoyl-(N-acetylglucosamine)-L-alanyl-D-isoglutaminyl-L-lysyl-D-alanyl-D-alanine  (cytoplasm)
   Genes: HMPREF0527_RS07805

10. phospho-N-acetylmuramoyl-pentapeptide-transferase (meso-2,6-diaminopimelate), EC 2.7.8.13
   Undecaprenyl phosphate + UDP-N-acetylmuramoyl-L-alanyl-D-glutamyl-meso-2,6-diaminopimeloyl-D-alanyl-D-alanine => Undecaprenyl-diphospho-N-acetylmuramoyl-L-alanyl-D-glutamyl-meso-2,6-diaminopimeloyl-D-alanyl-D-alanine + UMP  (cytoplasm)
   Genes: HMPREF0527_RS03635 or mraY

11. UDP-N-acetylglucosamine-N-acetylmuramyl-(pentapeptide)pyrophosphoryl-undecaprenol N-acetylglucosamine transferase, EC 2.4.1.227
   UDP-N-acetyl-alpha-D-glucosamine(2-) + Undecaprenyl-diphospho-N-acetylmuramoyl-L-alanyl-D-glutamyl-meso-2,6-diaminopimeloyl-D-alanyl-D-alanine => H+ + Undecaprenyl-diphospho-N-acetylmuramoyl-(N-acetylglucosamine)-L-ala-D-glu-meso-2,6-diaminopimeloyl-D-ala-D-ala + UDP  (cytoplasm)
   Genes: murG or HMPREF0527_RS03625

12. glutamine synthetase (uaagmda), EC 6.3.1.2
   ATP + Ammonium + Undecaprenyl-diphospho-N-acetylmuramoyl-(N-acetylglucosamine)-L-ala-D-glu-meso-2,6-diaminopimeloyl-D-ala-D-ala => ADP + H+ + phosphate + Undecaprenyl-diphospho-N-acetylmuramoyl-(N-acetylglucosamine)-L-alanyl-D-glutaminyl-meso-2,6-diaminopimeloyl-D-alanyl-D-alanine  (cytoplasm)
   Genes: HMPREF0527_RS07805

13. Peptidoglycan subunit synthesis
   Peptidoglycan polymer (n-1 subunits) + H+ + Undecaprenyl-diphospho-N-acetylmuramoyl-(N-acetylglucosamine)-L-ala-D-glu-meso-2,6-diaminopimeloyl-D-ala-D-ala => Peptidoglycan polymer (n subunits) + CO2 + Undecaprenyl diphosphate  (cytoplasm)
   Genes: HMPREF0527_RS08180 or HMPREF0527_RS02610

14. undecaprenyl-diphosphatase, EC 3.6.1.27
   H2O + Undecaprenyl diphosphate => H+ + phosphate + Undecaprenyl phosphate  (cytoplasm)
   Genes: BUE77_RS03095 or HMPREF0527_RS01385

15. Teichoic acid glucose substituted export
   Peptidoglycan polymer (n-1 subunits) + Prenol-45n teichoic acid-glucose substituted <=> glycerol teichoic acid (n=45), linked, glucose substituted + Undecaprenyl phosphate  (cytoplasm)

16. Teichoic acid unsubstituted export
   Peptidoglycan polymer (n-1 subunits) + Prenol-45n teichoic acid <=> glycerol teichoic acid (n=45), linked, unsubstituted + Undecaprenyl phosphate  (cytoplasm)

17. Polyglycerol-phosphate alpha-glucosyltransferase
   Prenol-45n teichoic acid + 45 UDPglucose <=> 45 H+ + Prenol-45n teichoic acid-glucose substituted + 45 UDP  (cytoplasm)
   Genes: HMPREF0527_RS07345

18. Ethanolamine ammonia-lyase, EC 4.3.1.7
   Ethanolamine => Acetaldehyde + Ammonium  (cytoplasm)
   Genes: WP_006588806.1 or HMPREF0527_RS06750

19. glucosamine-1-phosphate N-acetyltransferase, EC 2.3.1.157
   Acetyl-CoA + D-Glucosamine 1-phosphate => N-Acetyl-D-glucosamine 1-phosphate + CoA + H+  (cytoplasm)
   Genes: 575607.3.875_5_4.peg

20. glutamine synthetase (uaaAgld), EC 6.3.1.2
   ATP + Ammonium + Undecaprenyl-diphospho-N-acetylmuramoyl-(N-acetylglucosamine)-L-alanyl-D-glutamyl-L-lysyl-D-alanyl-D-alanine => ADP + H+ + phosphate + Undecaprenyl-diphospho-N-acetylmuramoyl-(N-acetylglucosamine)-L-alanyl-D-glutaminyl-L-lysyl-D-alanyl-D-alanine  (cytoplasm)
   Genes: HMPREF0527_RS07805

21. Hexadecanoyl(palmitoyl)-glycerol-3-phosphate O-acyltransferase
   Glycerol 3-phosphate + fa6coa,Iso-C16:0 CoA Isohexadecanoyl-CoA <=> 1-hexadecanoyl-sn-glycerol 3-phosphate + CoA  (cytoplasm)
   Genes: HMPREF0527_RS00525 and unknown gene

22. phosphoglucosamine mutase, EC 5.4.2.10
   D-Glucosamine 1-phosphate <=> D-Glucosamine 6-phosphate  (cytoplasm)
   Genes: 575607.3.293_3.peg or 575607.3.328_3.peg

23. Stearoyl-glycerol-3-phosphate O-acyltransferase
   Glycerol 3-phosphate + Stearoyl-CoA (n-C18:0CoA) => 1-octadecanoyl-sn-glycerol 3-phosphate + CoA  (cytoplasm)
   Genes: unknown gene and HMPREF0527_RS00525

24. Tetradecanoyl-CoA(myristoyl)-glycerol-3-phosphate O-acyltransferase
   Glycerol 3-phosphate + Tetradecanoyl-CoA (n-C14:0CoA) <=> 1-tetradecanoyl-sn-glycerol 3-phosphate + CoA  (cytoplasm)
   Genes: unknown gene and HMPREF0527_RS00525

25. myristoyl-lipoteichoic acid synthesis (n=24), linked, unsubstituted, EC 2.7.8.12
   24 CDPglycerol + Diglucosyl-1,2 dimyristoylglycerol <=> 24 CMP + 24 H+ + Myristoyllipoteichoic acid (n=24), linked, unsubstituted  (cytoplasm)
   Genes: HMPREF0527_RS07360

26. Myristoyl-lipoteichoic acid synthesis n=24 linked glucose substituted
   Myristoyllipoteichoic acid (n=24), linked, unsubstituted + 24 UDPglucose <=> 24 H+ + Myristoyllipoteichoic acid (n=24), linked, glucose substituted + 24 UDP  (cytoplasm)
   Genes: HMPREF0527_RS07345

27. Myristoyl-lipoteichoic acid synthesis n=24 unlinked D-alanine substituted
   24 D-alanine + 24 ATP + Myristoyllipoteichoic acid (n=24), linked, unsubstituted => 24 AMP + 24 H2O + Myristoyllipoteichoic acid (n=24), linked, D-alanine substituted + 24 Diphosphate  (cytoplasm)
   Genes: HMPREF0527_RS06300

28. myristoyl-lipoteichoic acid synthesis (n=24), linked, N-acetylglucosamine substituted, EC 2.7.8.-
   Myristoyllipoteichoic acid (n=24), linked, unsubstituted + 24 UDP-N-acetyl-alpha-D-glucosamine(2-) <=> 24 H+ + Myristoyllipoteichoic acid (n=24), linked, N-acetyl-D-glucosamine + 24 UDP  (cytoplasm)
   Genes: HMPREF0527_RS01315

29. palmitoyl-lipoteichoic acid synthesis (n=24), linked, unsubstituted, EC 2.7.8.12
   24 CDPglycerol + Diglucosyl-1,2 dipalmitoylglycerol <=> 24 CMP + 24 H+ + Palmitoyllipoteichoic acid (n=24), linked, unsubstituted  (cytoplasm)
   Genes: HMPREF0527_RS07360

30. Palmitoyl-lipoteichoic acid synthesis n=24 linked glucose substituted
   Palmitoyllipoteichoic acid (n=24), linked, unsubstituted + 24 UDPglucose <=> 24 H+ + Palmitoyllipoteichoic acid (n=24), linked, glucose substituted + 24 UDP  (cytoplasm)
   Genes: HMPREF0527_RS07345

31. Palmitoyl-lipoteichoic acid synthesis n=24 unlinked D-alanine substituted
   24 D-alanine + 24 ATP + Palmitoyllipoteichoic acid (n=24), linked, unsubstituted => 24 AMP + 24 H2O + Palmitoyllipoteichoic acid (n=24), linked, D-alanine substituted + 24 Diphosphate  (cytoplasm)
   Genes: HMPREF0527_RS06300

32. palmitoyl-lipoteichoic acid synthesis (n=24), linked, N-acetylglucosamine substituted, EC 2.7.8.-
   Palmitoyllipoteichoic acid (n=24), linked, unsubstituted + 24 UDP-N-acetyl-alpha-D-glucosamine(2-) <=> 24 H+ + Palmitoyllipoteichoic acid (n=24), linked, N-acetyl-D-glucosamine + 24 UDP  (cytoplasm)
   Genes: HMPREF0527_RS01315

33. stearoyl-lipoteichoic acid synthesis (n=24), linked, unsubstituted, EC 2.7.8.12
   24 CDPglycerol + Diglucosyl-1,2 distearoylglycerol <=> 24 CMP + 24 H+ + Stearoyllipoteichoic acid (n=24), linked, unsubstituted  (cytoplasm)
   Genes: HMPREF0527_RS07360

34. Stearoyl-lipoteichoic acsd synthesis n=24 linked glucose substituted
   Stearoyllipoteichoic acid (n=24), linked, unsubstituted + 24 UDPglucose <=> 24 H+ + Stearoyllipoteichoic acid (n=24), linked, glucose substituted + 24 UDP  (cytoplasm)
   Genes: HMPREF0527_RS07345

35. Stearoyl-lipoteichoic acid synthesis n=24 unlinked D-alanine substituted
   24 D-alanine + 24 ATP + Stearoyllipoteichoic acid (n=24), linked, unsubstituted => 24 AMP + 24 H2O + 24 Diphosphate + Stearoyllipoteichoic acid (n=24), linked, D-alanine substituted  (cytoplasm)
   Genes: HMPREF0527_RS06300

36. stearoyl-lipoteichoic acid synthesis (n=24), linked, N-acetylglucosamine substituted, EC 2.7.8.-
   Stearoyllipoteichoic acid (n=24), linked, unsubstituted + 24 UDP-N-acetyl-alpha-D-glucosamine(2-) <=> 24 H+ + Stearoyllipoteichoic acid (n=24), linked, N-acetyl-D-glucosamine + 24 UDP  (cytoplasm)
   Genes: HMPREF0527_RS01315

37. anteisopentadecanoyl-lipoteichoic acid synthesis (n=24), linked, unsubstituted, EC 2.7.8.12
   24 CDPglycerol + Diglucosyl-1,2 dianteisopentadecanoylglycerol <=> Anteisopentadecanoyllipoteichoic acid (n=24), linked, unsubstituted + 24 CMP + 24 H+  (cytoplasm)
   Genes: HMPREF0527_RS07360

38. Anteisopentadecanoyl-lipoteichoic acid synthesis n=24 linked glucose substituted
   Anteisopentadecanoyllipoteichoic acid (n=24), linked, unsubstituted + 24 UDPglucose <=> Anteisopentadecanoyllipoteichoic acid (n=24), linked, glucose substituted + 24 H+ + 24 UDP  (cytoplasm)
   Genes: HMPREF0527_RS07345

39. Anteisopentadecanoyl-lipoteichoic acid synthesis n=24 unlinked D-alanine substituted
   Anteisopentadecanoyllipoteichoic acid (n=24), linked, unsubstituted + 24 D-alanine + 24 ATP => Anteisopentadecanoyllipoteichoic acid (n=24), linked, D-alanine substituted + 24 AMP + 24 H2O + 24 Diphosphate  (cytoplasm)
   Genes: HMPREF0527_RS06300

40. anteisopentadecanoyl-lipoteichoic acid synthesis (n=24), linked, N-acetylglucosamine substituted, EC 2.7.8.-
   Anteisopentadecanoyllipoteichoic acid (n=24), linked, unsubstituted + 24 UDP-N-acetyl-alpha-D-glucosamine(2-) <=> Anteisopentadecanoyllipoteichoic acid (n=24), linked, N-acetyl-D-glucosamine + 24 H+ + 24 UDP  (cytoplasm)
   Genes: HMPREF0527_RS01315

41. anteisoheptadecanoyl-lipoteichoic acid synthesis (n=24), linked, unsubstituted, EC 2.7.8.12
   24 CDPglycerol + Diglucosyl-1,2 dianteisoheptadecanoylglycerol <=> Anteisoheptadecanoyllipoteichoic acid (n=24), linked, unsubstituted + 24 CMP + 24 H+  (cytoplasm)
   Genes: HMPREF0527_RS07360

42. Anteisoheptadecanoyl-lipoteichoic acid synthesis n=24 linked glucose substituted
   Anteisoheptadecanoyllipoteichoic acid (n=24), linked, unsubstituted + 24 UDPglucose <=> Anteisoheptadecanoyllipoteichoic acid (n=24), linked, glucose substituted + 24 H+ + 24 UDP  (cytoplasm)
   Genes: HMPREF0527_RS07345

43. Anteisoheptadecanoyl-lipoteichoic acid synthesis n=24 unlinked D-alanine substituted
   Anteisoheptadecanoyllipoteichoic acid (n=24), linked, unsubstituted + 24 D-alanine + 24 ATP => Anteisoheptadecanoyllipoteichoic acid (n=24), linked, D-alanine substituted + 24 AMP + 24 H2O + 24 Diphosphate  (cytoplasm)
   Genes: HMPREF0527_RS06300

44. anteisoheptadecanoyl-lipoteichoic acid synthesis (n=24), linked, N-acetylglucosamine substituted, EC 2.7.8.-
   Anteisoheptadecanoyllipoteichoic acid (n=24), linked, unsubstituted + 24 UDP-N-acetyl-alpha-D-glucosamine(2-) <=> Anteisoheptadecanoyllipoteichoic acid (n=24), linked, N-acetyl-D-glucosamine + 24 H+ + 24 UDP  (cytoplasm)
   Genes: HMPREF0527_RS01315

45. isotetradecanoyl-lipoteichoic acid synthesis (n=24), linked, unsubstituted, EC 2.7.8.12
   24 CDPglycerol + Diglucosyl-1,2 diisotetradecanoylglycerol <=> 24 CMP + 24 H+ + Isotetradecanoyllipoteichoic acid (n=24), linked, unsubstituted  (cytoplasm)
   Genes: HMPREF0527_RS07360

46. Isotetradecanoyl-lipoteichoic acid synthesis n=24 linked glucose substituted
   Isotetradecanoyllipoteichoic acid (n=24), linked, unsubstituted + 24 UDPglucose <=> 24 H+ + Isotetradecanoyllipoteichoic acid (n=24), linked, glucose substituted + 24 UDP  (cytoplasm)
   Genes: HMPREF0527_RS07345

47. Isotetradecanoyl-lipoteichoic acid synthesis n=24 unlinked D-alanine substituted
   24 D-alanine + 24 ATP + Isotetradecanoyllipoteichoic acid (n=24), linked, unsubstituted => 24 AMP + 24 H2O + Isotetradecanoyllipoteichoic acid (n=24), linked, D-alanine substituted + 24 Diphosphate  (cytoplasm)
   Genes: HMPREF0527_RS06300

48. isotetradecanoyl-lipoteichoic acid synthesis (n=24), linked, N-acetylglucosamine substituted, EC 2.7.8.-
   Isotetradecanoyllipoteichoic acid (n=24), linked, unsubstituted + 24 UDP-N-acetyl-alpha-D-glucosamine(2-) <=> 24 H+ + Isotetradecanoyllipoteichoic acid (n=24), linked, N-acetyl-D-glucosamine + 24 UDP  (cytoplasm)
   Genes: HMPREF0527_RS01315

49. isopentadecanoyl-lipoteichoic acid synthesis (n=24), linked, unsubstituted, EC 2.7.8.12
   24 CDPglycerol + Diglucosyl-1,2 diisopentadecanoylglycerol <=> 24 CMP + 24 H+ + Isopentadecanoyllipoteichoic acid (n=24), linked, unsubstituted  (cytoplasm)
   Genes: HMPREF0527_RS07360

50. Isopentadecanoyl-lipoteichoic acid synthesis n=24 linked glucose substituted
   Isopentadecanoyllipoteichoic acid (n=24), linked, unsubstituted + 24 UDPglucose <=> 24 H+ + Isopentadecanoyllipoteichoic acid (n=24), linked, glucose substituted + 24 UDP  (cytoplasm)
   Genes: HMPREF0527_RS07345

51. Isopentadecanoyl-lipoteichoic acid synthesis n=24 unlinked D-alanine substituted
   24 D-alanine + 24 ATP + Isopentadecanoyllipoteichoic acid (n=24), linked, unsubstituted => 24 AMP + 24 H2O + Isopentadecanoyllipoteichoic acid (n=24), linked, D-alanine substituted + 24 Diphosphate  (cytoplasm)
   Genes: HMPREF0527_RS06300

52. isopentadecanoyl-lipoteichoic acid synthesis (n=24), linked, N-acetylglucosamine substituted, EC 2.7.8.-
   Isopentadecanoyllipoteichoic acid (n=24), linked, unsubstituted + 24 UDP-N-acetyl-alpha-D-glucosamine(2-) <=> 24 H+ + Isopentadecanoyllipoteichoic acid (n=24), linked, N-acetyl-D-glucosamine + 24 UDP  (cytoplasm)
   Genes: HMPREF0527_RS01315

53. isohexadecanoyl-lipoteichoic acid synthesis (n=24), linked, unsubstituted, EC 2.7.8.12
   24 CDPglycerol + Diglucosyl-1,2 diisohexadecanoylglycerol <=> 24 CMP + 24 H+ + Isohexadecanoyllipoteichoic acid (n=24), linked, unsubstituted  (cytoplasm)
   Genes: HMPREF0527_RS07360

54. Isohexadecanoyl-lipoteichoic acid synthesis n=24 linked glucose substituted
   Isohexadecanoyllipoteichoic acid (n=24), linked, unsubstituted + 24 UDPglucose <=> 24 H+ + Isohexadecanoyllipoteichoic acid (n=24), linked, glucose substituted + 24 UDP  (cytoplasm)
   Genes: HMPREF0527_RS07345

55. Isohexadecanoyl-lipoteichoic acid synthesis n=24 unlinked D-alanine substituted
   24 D-alanine + 24 ATP + Isohexadecanoyllipoteichoic acid (n=24), linked, unsubstituted => 24 AMP + 24 H2O + Isohexadecanoyllipoteichoic acid (n=24), linked, D-alanine substituted + 24 Diphosphate  (cytoplasm)
   Genes: HMPREF0527_RS06300

56. isohexadecanoyl-lipoteichoic acid synthesis (n=24), linked, N-acetylglucosamine substituted, EC 2.7.8.-
   Isohexadecanoyllipoteichoic acid (n=24), linked, unsubstituted + 24 UDP-N-acetyl-alpha-D-glucosamine(2-) <=> 24 H+ + Isohexadecanoyllipoteichoic acid (n=24), linked, N-acetyl-D-glucosamine + 24 UDP  (cytoplasm)
   Genes: HMPREF0527_RS01315

57. isoheptadecanoyl-lipoteichoic acid synthesis (n=24), linked, unsubstituted, EC 2.7.8.12
   24 CDPglycerol + Diglucosyl-1,2 diisoheptadecanoylglycerol <=> 24 CMP + 24 H+ + Isoheptadecanoyllipoteichoic acid (n=24), linked, unsubstituted  (cytoplasm)
   Genes: HMPREF0527_RS07360

58. Isoheptadecanoyl-lipoteichoic acid synthesis n=24 linked glucose substituted
   Isoheptadecanoyllipoteichoic acid (n=24), linked, unsubstituted + 24 UDPglucose <=> 24 H+ + Isoheptadecanoyllipoteichoic acid (n=24), linked, glucose substituted + 24 UDP  (cytoplasm)
   Genes: HMPREF0527_RS07345

59. Isoheptadecanoyl-lipoteichoic acid synthesis n=24 unlinked D-alanine substituted
   24 D-alanine + 24 ATP + Isoheptadecanoyllipoteichoic acid (n=24), linked, unsubstituted => 24 AMP + 24 H2O + Isoheptadecanoyllipoteichoic acid (n=24), linked, D-alanine substituted + 24 Diphosphate  (cytoplasm)
   Genes: HMPREF0527_RS06300

60. isoheptadecanoyl-lipoteichoic acid synthesis (n=24), linked, N-acetylglucosamine substituted, EC 2.7.8.-
   Isoheptadecanoyllipoteichoic acid (n=24), linked, unsubstituted + 24 UDP-N-acetyl-alpha-D-glucosamine(2-) <=> 24 H+ + Isoheptadecanoyllipoteichoic acid (n=24), linked, N-acetyl-D-glucosamine + 24 UDP  (cytoplasm)
   Genes: HMPREF0527_RS01315

61. UDP-N-acetylenolpyruvoylglucosamine reductase, EC 1.1.1.158
   H+ + NADPH + UDP-N-acetyl-3-O-(1-carboxyvinyl)-D-glucosamine => NADP+ + UDP-N-acetylmuramate  (cytoplasm)
   Genes: murB or HMPREF0527_RS01110

62. UDP-N-acetylmuramoyl-L-alanine synthetase, EC 6.3.2.8
   L-alanine + ATP + UDP-N-acetylmuramate => ADP + H+ + phosphate + UDP-N-acetylmuramoyl-L-alanine  (cytoplasm)
   Genes: HMPREF0527_RS08030

63. UDP-N-acetylmuramoyl-L-alanyl-D-glutamate synthetase, EC 6.3.2.9
   ATP + D-Glutamate + UDP-N-acetylmuramoyl-L-alanine => ADP + H+ + phosphate + UDP-N-acetylmuramoyl-L-alanyl-D-glutamate  (cytoplasm)
   Genes: HMPREF0527_RS03630 or murD

64. UDP-N-acetylmuramoyl-L-alanyl-D-glutamate:L-lysine ligase
   ATP + L-lysine + UDP-N-acetylmuramoyl-L-alanyl-D-glutamate <=> ADP + H+ + phosphate + UDP-N-acetylmuramoyl-L-alanyl-alpha-D-glutamyl-L-lysine  (cytoplasm)
   Genes: BUE77_RS06285 or HMPREF0527_RS07845

65. UDP-N-acetylmuramoyl-L-alanyl-D-glutamyl-meso-2,6-diaminopimelate synthetase, EC 6.3.2.13
   meso-2,6-Diaminoheptanedioate + ATP + UDP-N-acetylmuramoyl-L-alanyl-D-glutamate => ADP + H+ + phosphate + UDP-N-acetylmuramoyl-L-alanyl-D-gamma-glutamyl-meso-2,6-diaminopimelate  (cytoplasm)

66. UDP-N-acetylmuramoyl-L-alanyl-D-glutamyl-meso-2,6-diaminopimeloyl-D-alanyl-D-alanine synthetase, EC 6.3.2.15
   D-Alanyl-D-alanine + ATP + UDP-N-acetylmuramoyl-L-alanyl-D-gamma-glutamyl-meso-2,6-diaminopimelate => ADP + H+ + phosphate + UDP-N-acetylmuramoyl-L-alanyl-D-glutamyl-meso-2,6-diaminopimeloyl-D-alanyl-D-alanine  (cytoplasm)

67. Undecaprenyl diphosphate synthase, EC 2.5.1.31
   Farnesyl diphosphate + 8 Isopentenyl diphosphate => 8 Diphosphate + Undecaprenyl diphosphate  (cytoplasm)
   Genes: HMPREF0527_RS00355

Genes: HMPREF0527_RS01315, HMPREF0527_RS06300, HMPREF0527_RS06315, HMPREF0527_RS06310, HMPREF0527_RS06305, dltC, BUE77_RS06285, HMPREF0527_RS07845, HMPREF0527_RS03635, mraY, HMPREF0527_RS07360, WP_006588806.1, HMPREF0527_RS06750, 575607.3.875_5_4.peg, HMPREF0527_RS07805, HMPREF0527_RS00525, HMPREF0527_RS08180, HMPREF0527_RS02610, 575607.3.293_3.peg, 575607.3.328_3.peg, HMPREF0527_RS07345, murG, HMPREF0527_RS03625, HMPREF0527_RS03630, murD, HMPREF0527_RS08030, murB, HMPREF0527_RS01110, BUE77_RS03095, HMPREF0527_RS01385, HMPREF0527_RS00355

Subsystem: Cell wall biosynthesis